Exopolysaccharide biosynthesis - Rhodothermus marinus SG0.5JP17-172
KEGG pathway rmg00543
Organism: Rhodothermus marinus SG0.5JP17-172 (Prokaryotes > Bacteria > Rhodothermota > Rhodothermus)
Genes are placed on KEGG's reference pathway by orthology. The organism may not use every step.
Class: Metabolism > Glycan biosynthesis and metabolism

Extracellular polysaccharides or exopolysaccharides (EPS) are diverse macromolecules synthesized by microorganisms and secreted into the surrounding environment. Major parts of biofilms for bacterial communities are formed by exopolysaccharides, such as colonic acid, alginate, Psl polysaccharide, poly-N-acetyl-glucosamine and vibrio polysaccharide. Other examples of EPSs include amylovoran and stewartan in plant-pathogenic bacteria, as well as industrially used xanthan.

## Genes
  Rhom172_1672: membrane bound O-acyl transferase MBOAT family protein [K19294]
